One subsystem of Lactobacillus delbrueckii ZN7a-9 (Tjmoutinho/Lactobacillus), a genome-scale metabolic model of Lactobacillus delbrueckii: 6 reactions and 1 gene.
The model file names no subsystems; reactions are grouped by the subsystem or pathway that their identifiers have in BiGG, VMH, KEGG or MetaCyc, so a group may be only a fragment of its pathway.

1. hydroxycinnamoyl-CoA:anthocyanidin 3,5-diglucoside 5-O-glucoside-6'''-O-hydroxycinnamoyltransferase, EC 2.3.1.153
   4-Coumaroyl-CoA + Pelargonin <=> CoA + Pelargonidin 3-O-beta-D-glucoside 5-O-(6-coumaroyl-beta-D-glucoside)  (cytosol)
   Genes: 1217420_._3_._peg_._833

2. hydroxycinnamoyl-CoA:anthocyanidin 3,5-diglucoside 5-O-glucoside-6'''-O-hydroxycinnamoyltransferase, EC 2.3.1.153
   Caffeoyl-CoA + Cyanin <=> CoA + Cyanidin 3-glucoside 5-caffeoylglucoside  (cytosol)
   Genes: 1217420_._3_._peg_._833

3. hydroxycinnamoyl-CoA:anthocyanidin 3,5-diglucoside 5-O-glucoside-6'''-O-hydroxycinnamoyltransferase, EC 2.3.1.153
   Caffeoyl-CoA + Delphin <=> CoA + Delphinidin 3-glucoside 5-caffoyl-glucoside  (cytosol)
   Genes: 1217420_._3_._peg_._833

4. hydroxycinnamoyl-CoA:anthocyanidin 3,5-diglucoside 5-O-glucoside-6'''-O-hydroxycinnamoyltransferase, EC 2.3.1.153
   4-Coumaroyl-CoA + Delphin <=> CoA + Delphinidin 3-O-beta-D-glucoside 5-O-(6-coumaroyl-beta-D-glucoside)  (cytosol)
   Genes: 1217420_._3_._peg_._833

5. hydroxycinnamoyl-CoA:anthocyanidin 3,5-diglucoside 5-O-glucoside-6'''-O-hydroxycinnamoyltransferase, EC 2.3.1.153
   Caffeoyl-CoA + Pelargonin <=> CoA + Pelargonidin 3-glucoside 5-caffeoylglucoside  (cytosol)
   Genes: 1217420_._3_._peg_._833

6. hydroxycinnamoyl-CoA:anthocyanidin 3,5-diglucoside 5-O-glucoside-6'''-O-hydroxycinnamoyltransferase, EC 2.3.1.153
   4-Coumaroyl-CoA + Cyanin <=> CoA + Cyanidin 3-O-beta-D-glucoside 5-O-(6-coumaroyl-beta-D-glucoside)  (cytosol)
   Genes: 1217420_._3_._peg_._833

Subsystem: Anthocyanin biosynthesis